One subsystem of KBase model GCF_000612685.1, a genome-scale metabolic model of Castellaniella defragrans 65Phen: 18 reactions and 13 genes.
The model file names no subsystems; reactions are grouped by the subsystem or pathway that their identifiers have in BiGG, VMH, KEGG or MetaCyc, so a group may be only a fragment of its pathway.

reaction | equation | compartment | EC | gene rule | PMID
phosphoenolpyruvate:D-arabinose-5-phosphate C-(1-carboxyvinyl)transferase (phosphate-hydrolysing, 2-carboxy-2-oxoethyl-forming) | H2O + Phosphoenolpyruvate + D-Arabinose5-phosphate => Phosphate + 3-Deoxy-D-manno-octulosonate8-phosphate | cytosol | 2.5.1.55, 4.1.2.16 | BN940_RS05465 | -
3-Deoxy-D-manno-octulosonate-8-phosphate 8-phosphohydrolase | H2O + 3-Deoxy-D-manno-octulosonate8-phosphate => Phosphate + KDO | cytosol | 3.1.3.45 | BN940_RS03285 | -
CTP:3-deoxy-D-manno-octulosonate cytidylyltransferase | CTP + KDO => PPi + H+ + CMP-KDO | cytosol | 2.7.7.38 | BN940_RS11115 | -
CMP-3-deoxy-D-manno-oct-2-ulosonate:lipid IVA 3-deoxy-D-manno-oct-2-ulosonate transferase | CMP-KDO + Lipid IV(A) => CMP + H+ + KDO-lipid IV(A) | cytosol | 2.4.99.12 | - | -
CMP-3-deoxy-D-manno-oct-2-ulosonate:(KDO)-lipid IVA 3-deoxy-D-manno-oct-2-ulosonate transferase | CMP-KDO + KDO-lipid IV(A) => CMP + H+ + kdo2-lipid iva | cytosol | 2.4.99.13 | - | -
Endotoxin Synthesis (lauroyl transferase) | kdo2-lipid iva + Dodecanoyl-ACP => Lauroyl-KDO2-lipid IV(A) + ACP | cytosol | 2.3.1.-, 2.3.1.241 | BN940_RS02210 and BN940_RS02215 | -
Endotoxin Synthesis (myristoyl transferase) | Lauroyl-KDO2-lipid IV(A) + Myristoyl-ACP => kdo2-lipid a + ACP | cytosol | 2.3.1.- | - | -
(R)-3-Hydroxytetradecanoly-[acyl-carrier-protein]:UDP-N-acetyl-glucosamine 3-O-(3-hydroxytetradecanoyl)transferase | UDP-N-acetylglucosamine + H+ + HMA => UDP-3-O-(beta-hydroxymyristoyl)-N-acetylglucosamine + ACP | cytosol | 2.3.1.129 | BN940_RS09570 | -
UDP-3-O-[(3R)-3-hydroxymyristoyl]-N-acetylglucosamine amidohydrolase | H2O + UDP-3-O-(beta-hydroxymyristoyl)-N-acetylglucosamine <=> Acetate + UDP-3-O-(beta-hydroxymyristoyl)-D-glucosamine | cytosol | 3.5.1.108 | BN940_RS16130 | -
(3R)-3-hydroxymyristoyl-[acyl-carrier protein]:UDP-3-O-[(3R)-3-hydroxymyristoyl]-alpha-D-glucosamine N-acetyltransferase | UDP-3-O-(beta-hydroxymyristoyl)-D-glucosamine + HMA => UDP-2,3-bis(3-hydroxytetradecanoyl)glucosamine + ACP | cytosol | 2.3.1.191 | BN940_RS09560 | -
UDP-2,3-bis(3-hydroxytetradecanoyl)glucosamine:2,3-bis-(3-hydroxytetradecanoyl)-alpha-D-glucosaminyl-1-phosphate 2,3-bis(3-hydroxytetradecanoyl)-glucosaminyltransferase | UDP-2,3-bis(3-hydroxytetradecanoyl)glucosamine + Lipid X <=> UDP + Lipid A disaccharide | cytosol | 2.4.1.182 | BN940_RS09575 | -
ATP:2,3,2',3'-tetrakis(3-hydroxytetradecanoyl)-D-glucosaminyl-beta-D-1,6-glucosaminyl-alpha-phosphate 4-O'-phosphotransferase | ATP + Lipid A disaccharide <=> ADP + H+ + Lipid IV(A) | cytosol | 2.7.1.130 | BN940_RS11105 | -
UDP-2,3-bis[(3R)-3-hydroxymyristoyl]-alpha-D-glucosamine 2,3-bis[(3R)-3-hydroxymyristoyl]-beta-D-glucosaminyl 1-phosphate phosphohydrolase | H2O + UDP-2,3-bis(3-hydroxytetradecanoyl)glucosamine => 2 H+ + UMP + Lipid X | cytosol | 3.6.1.54 | BN940_RS04635 | -
D-glycero-beta-D-manno-heptose-7-phosphate aldose-ketose-isomerase | Sedoheptulose7-phosphate => D-Glycero-D-manno-heptose7-phosphate | cytosol | 5.3.1.28 | - | -
ATP:D-glycero-beta-D-manno-heptose 7-phosphate 1-phosphotransferase | ATP + D-Glycero-D-manno-heptose7-phosphate => ADP + H+ + D-Glycero-D-manno-heptose1-7-bisphosphate | cytosol | 2.7.1.167 | - | -
D-glycero-beta-D-manno-heptose 1,7-bisphosphate 7-phosphohydrolase | H2O + D-Glycero-D-manno-heptose1-7-bisphosphate => Phosphate + D-Glycero-D-manno-heptose1-phosphate | cytosol | 3.1.3.82 | BN940_RS12970 | -
ATP:D-glycero-beta-D-manno-heptose 1-phosphate adenylyltransferase | ATP + D-Glycero-D-manno-heptose1-phosphate => PPi + ADP-D-glycero-D-manno-heptose | cytosol | 2.7.7.70 | - | -
ADP-D-glycero-D-manno-heptose 6-epimerase | ADP-D-glycero-D-manno-heptose <=> ADP-L-glycero-D-manno-heptose | cytosol | 5.1.3.20 | BN940_RS06910 | -

Subsystem: Lipopolysaccharide biosynthesis